One subsystem of modelPP_PH20 (edkerk/pcSecYeastSpecies), a genome-scale metabolic model of Komagataella phaffii GS115: 6212 reactions and 186 genes (part 28 of 31).
The model file names no subsystems; reactions are grouped by the subsystem or pathway that their identifiers have in BiGG, VMH, KEGG or MetaCyc, so a group may be only a fragment of its pathway.

- 27 H2O [cytoplasm] + 27 ATP [cytoplasm] + PAS_chr2-1_0699_translocate_3 [cytoplasm] => 27 H+ [cytoplasm] + 27 Phosphate [cytoplasm] + 27 ADP [cytoplasm] + PAS_chr2-1_0699 [endoplasmic reticulum]. PAS_chr2-1_0699_Post_translation_PSTA_sec_BIP_NEFS_complex, no gene assigned.
- H2O [cytoplasm] + PAS_chr2-1_0699_translocate_3 [cytoplasm] => PAS_chr2-1_0699 [endoplasmic reticulum] + PAS_chr2-1_0699_sp [endoplasmic reticulum]. PAS_chr2-1_0699_Signal peptidase, no gene assigned.
- PAS_chr2-1_0699_sp [endoplasmic reticulum] => PAS_chr2-1_0699_sp [cytoplasm]. PAS_chr2-1_0699_export sp to cytosol, no gene assigned.
- 8 Ubiquitin_for_Transfer [cytoplasm] + PAS_chr2-1_0699_M9_misf_G5 [endoplasmic reticulum] => 8 Ubiquitin [cytoplasm] + PAS_chr2-1_0699_M9_misf_G6 [cytoplasm]. PAS chr2-1 0699 M9 ERADM sec Sbh1p Sss1p Ssh1p Cdc48p Ubx2p Ufd1p Npl4p complex, no gene assigned.
- PAS_chr2-1_0699_M9_misf_G6 [cytoplasm] => 8 N-Acetyl-D-glucosamine 1-phosphate [cytoplasm] + 28 D-Mannose [endoplasmic reticulum] + PAS_chr2-1_0699_misfolding [cytoplasm]. PAS chr2-1 0699 M9 ERAD sec Dsk2p Rad23p Png1p Uba1p complex, no gene assigned.
- PAS_chr2-1_0699_M8_COP_coated [endoplasmic reticulum] => PAS_chr2-1_0699_M8_COP_coated [cytoplasm]. PAS_chr2-1_0699_M8_COPII_common_ERGLA_Sec12p_Sar1p_Sec23p_Sec24p_Erv29p COPII formation, no gene assigned.
- H2O [cytoplasm] + GTP [cytoplasm] + PAS_chr2-1_0699_M8_COP_coated [cytoplasm] => H+ [cytoplasm] + Phosphate [cytoplasm] + GDP [cytoplasm] + PAS_chr2-1_0699_M8 [Golgi]. PAS_chr2-1_0699_M8_COPII_common_ERGLA_Ypt1p_Uso1p_bug1p_Bet3p_Bet5p_Trs20p_Trs23p_Trs31p_Trs33p COPII fusion, no gene assigned.
- 2 H2O [cytoplasm] + 2 GTP [cytoplasm] + PAS_chr2-1_0699_M8_GNG_G4_mature [Golgi] => 2 H+ [cytoplasm] + 2 Phosphate [cytoplasm] + 2 GDP [cytoplasm] + PAS_chr2-1_0699_M8_GNG_G4_mature_COPI_G1 [cytoplasm]. PAS chr2-1 0699 M8 GNG G4 mature GLER COPI formation Arf1p Gea2p Rer1p Erd2p Cop1p Sec26p Sec27p Sec21p Ret2p Sec28p Ret3p, no gene assigned.
- PAS_chr2-1_0699_M8_GNG_G4_mature_COPI_G1 [cytoplasm] => PAS_chr2-1_0699_mature [endoplasmic reticulum]. PAS chr2-1 0699 M8 GNG G4 mature GLER COPI uncoating and fission Rer1p Ret2p Cop1p Sec27p Sec21p Bet1p, no gene assigned.
- PAS_chr2-1_0699_mature [endoplasmic reticulum] => PAS_chr2-1_0699_folding [endoplasmic reticulum membrane]. PAS_chr2-1_0699_M8_GNG_G4_mature_GLER3_final demand, no gene assigned.
- 11 H2O [cytoplasm] + 11 ATP [cytoplasm] + PAS_chr2-1_0772_translocate_3 [cytoplasm] => 11 H+ [cytoplasm] + 11 Phosphate [cytoplasm] + 11 ADP [cytoplasm] + PAS_chr2-1_0772 [endoplasmic reticulum]. PAS_chr2-1_0772_Post_translation_PSTA_sec_BIP_NEFS_complex, no gene assigned.
- H2O [cytoplasm] + PAS_chr2-1_0772_translocate_3 [cytoplasm] => PAS_chr2-1_0772 [endoplasmic reticulum] + PAS_chr2-1_0772_sp [endoplasmic reticulum]. PAS_chr2-1_0772_Signal peptidase, no gene assigned.
- PAS_chr2-1_0772_sp [endoplasmic reticulum] => PAS_chr2-1_0772_sp [cytoplasm]. PAS_chr2-1_0772_export sp to cytosol, no gene assigned.
- 8 Ubiquitin_for_Transfer [cytoplasm] + PAS_chr2-1_0772_M9_misf_G5 [endoplasmic reticulum] => 8 Ubiquitin [cytoplasm] + PAS_chr2-1_0772_M9_misf_G6 [cytoplasm]. PAS chr2-1 0772 M9 ERADM sec Sbh1p Sss1p Ssh1p Cdc48p Ubx2p Ufd1p Npl4p complex, no gene assigned.
- PAS_chr2-1_0772_M9_misf_G6 [cytoplasm] => 2 N-Acetyl-D-glucosamine 1-phosphate [cytoplasm] + 7 D-Mannose [endoplasmic reticulum] + PAS_chr2-1_0772_misfolding [cytoplasm]. PAS chr2-1 0772 M9 ERAD sec Dsk2p Rad23p Png1p Uba1p complex, no gene assigned.
- PAS_chr2-1_0772_M8_COP_coated [endoplasmic reticulum] => PAS_chr2-1_0772_M8_COP_coated [cytoplasm]. PAS_chr2-1_0772_M8_COPII_common_ERGLA_Sec12p_Sar1p_Sec23p_Sec24p_Erv29p COPII formation, no gene assigned.
- H2O [cytoplasm] + GTP [cytoplasm] + PAS_chr2-1_0772_M8_COP_coated [cytoplasm] => H+ [cytoplasm] + Phosphate [cytoplasm] + GDP [cytoplasm] + PAS_chr2-1_0772_M8 [Golgi]. PAS_chr2-1_0772_M8_COPII_common_ERGLA_Ypt1p_Uso1p_bug1p_Bet3p_Bet5p_Trs20p_Trs23p_Trs31p_Trs33p COPII fusion, no gene assigned.
- 2 H2O [cytoplasm] + 2 GTP [cytoplasm] + PAS_chr2-1_0772_M8_GNG_G4_mature [Golgi] => 2 H+ [cytoplasm] + 2 Phosphate [cytoplasm] + 2 GDP [cytoplasm] + PAS_chr2-1_0772_M8_GNG_G4_mature_COPI_G1 [cytoplasm]. PAS chr2-1 0772 M8 GNG G4 mature GLER COPI formation Arf1p Gea2p Rer1p Erd2p Cop1p Sec26p Sec27p Sec21p Ret2p Sec28p Ret3p, no gene assigned.
- PAS_chr2-1_0772_M8_GNG_G4_mature_COPI_G1 [cytoplasm] => PAS_chr2-1_0772_mature [endoplasmic reticulum]. PAS chr2-1 0772 M8 GNG G4 mature GLER COPI uncoating and fission Rer1p Ret2p Cop1p Sec27p Sec21p Bet1p, no gene assigned.
- PAS_chr2-1_0772_mature [endoplasmic reticulum] => PAS_chr2-1_0772_folding [endoplasmic reticulum membrane]. PAS_chr2-1_0772_M8_GNG_G4_mature_GLER3_final demand, no gene assigned.
- PAS_chr4_0103_folding [endoplasmic reticulum membrane] + PAS_chr2-1_0772_folding [endoplasmic reticulum membrane] => sec_MPOLI_complex [Golgi membrane]. sec_MPOLI_complex_formation, no gene assigned.
- 5 H2O [cytoplasm] + 5 ATP [cytoplasm] + PAS_chr2-2_0087_translocate_3 [cytoplasm] => 5 H+ [cytoplasm] + 5 Phosphate [cytoplasm] + 5 ADP [cytoplasm] + PAS_chr2-2_0087 [endoplasmic reticulum]. PAS_chr2-2_0087_Post_translation_PSTA_sec_BIP_NEFS_complex, no gene assigned.
- H2O [cytoplasm] + PAS_chr2-2_0087_translocate_3 [cytoplasm] => PAS_chr2-2_0087 [endoplasmic reticulum] + PAS_chr2-2_0087_sp [endoplasmic reticulum]. PAS_chr2-2_0087_Signal peptidase, no gene assigned.
- PAS_chr2-2_0087_sp [endoplasmic reticulum] => PAS_chr2-2_0087_sp [cytoplasm]. PAS_chr2-2_0087_export sp to cytosol, no gene assigned.
- 8 Ubiquitin_for_Transfer [cytoplasm] + PAS_chr2-2_0087_misf_G5 [endoplasmic reticulum] => 8 Ubiquitin [cytoplasm] + PAS_chr2-2_0087_misf_G6 [cytoplasm]. PAS_chr2-2_0087_Survaliancecplx formation of misfoled protein_Yos9p_Hrd1p_Hrd3p, no gene assigned.
- PAS_chr2-2_0087_COP_coated [endoplasmic reticulum] => PAS_chr2-2_0087_COP_coated [cytoplasm]. PAS_chr2-2_0087_COPII_common_ERGLA_Sec12p_Sar1p_Sec23p_Sec24p_Erv29p COPII formation, no gene assigned.
- H2O [cytoplasm] + GTP [cytoplasm] + PAS_chr2-2_0087_COP_coated [cytoplasm] => H+ [cytoplasm] + Phosphate [cytoplasm] + GDP [cytoplasm] + PAS_chr2-2_0087 [Golgi]. PAS_chr2-2_0087_COPII_common_ERGLA_Ypt1p_Uso1p_Bet3p_Bet5p_Trs20p_Trs23p_Trs31p_Trs33p COPII fusion, no gene assigned.
- 9 H2O [cytoplasm] + 9 ATP [cytoplasm] + PAS_chr2-2_0114_translocate_3 [cytoplasm] => 9 H+ [cytoplasm] + 9 Phosphate [cytoplasm] + 9 ADP [cytoplasm] + PAS_chr2-2_0114 [endoplasmic reticulum]. PAS_chr2-2_0114_Post_translation_PSTA_sec_BIP_NEFS_complex, no gene assigned.
- H2O [cytoplasm] + PAS_chr2-2_0114_translocate_3 [cytoplasm] => PAS_chr2-2_0114 [endoplasmic reticulum] + PAS_chr2-2_0114_sp [endoplasmic reticulum]. PAS_chr2-2_0114_Signal peptidase, no gene assigned.
- PAS_chr2-2_0114_sp [endoplasmic reticulum] => PAS_chr2-2_0114_sp [cytoplasm]. PAS_chr2-2_0114_export sp to cytosol, no gene assigned.
- 8 Ubiquitin_for_Transfer [cytoplasm] + PAS_chr2-2_0114_misf_G5 [endoplasmic reticulum] => 8 Ubiquitin [cytoplasm] + PAS_chr2-2_0114_misf_G6 [cytoplasm]. PAS_chr2-2_0114_ERADM_sec_Sbh1p_Sss1p_Ssh1p_Cdc48p_Ubx2p_Ufd1p_Npl4p_complex, no gene assigned.
- PAS_chr2-2_0114_COP_coated [endoplasmic reticulum] => PAS_chr2-2_0114_COP_coated [cytoplasm]. PAS_chr2-2_0114_COPII_common_ERGLA_Sec12p_Sar1p_Sec23p_Sec24p_Erv29p COPII formation, no gene assigned.
- H2O [cytoplasm] + GTP [cytoplasm] + PAS_chr2-2_0114_COP_coated [cytoplasm] => H+ [cytoplasm] + Phosphate [cytoplasm] + GDP [cytoplasm] + PAS_chr2-2_0114 [Golgi]. PAS_chr2-2_0114_COPII_common_ERGLA_Ypt1p_Uso1p_bug1p_Bet3p_Bet5p_Trs20p_Trs23p_Trs31p_Trs33p COPII fusion, no gene assigned.
- 2 H2O [cytoplasm] + 2 GTP [cytoplasm] + PAS_chr2-2_0114_mature [Golgi] => 2 H+ [cytoplasm] + 2 Phosphate [cytoplasm] + 2 GDP [cytoplasm] + PAS_chr2-2_0114_mature_COPI_G1 [cytoplasm]. PAS chr2-2 0114 mature GLER COPI formation Arf1p Gea2p Rer1p Erd2p Cop1p Sec26p Sec27p Sec21p Ret2p Sec28p Ret3p, no gene assigned.
- PAS_chr2-2_0114_mature_COPI_G1 [cytoplasm] => PAS_chr2-2_0114_mature [endoplasmic reticulum]. PAS chr2-2 0114 mature GLER COPI uncoating and fission Rer1p Ret2p Cop1p Sec27p Sec21p Bet1p, no gene assigned.
- PAS_chr2-2_0114_mature [endoplasmic reticulum] => PAS_chr2-2_0114_folding [endoplasmic reticulum membrane]. PAS_chr2-2_0114_mature_GLER3_final demand, no gene assigned.
- 4 H2O [cytoplasm] + 4 ATP [cytoplasm] + PAS_chr2-2_0180_translocate_3 [cytoplasm] => 4 H+ [cytoplasm] + 4 Phosphate [cytoplasm] + 4 ADP [cytoplasm] + PAS_chr2-2_0180 [endoplasmic reticulum]. PAS_chr2-2_0180_Post_translation_PSTA_sec_BIP_NEFS_complex, no gene assigned.
- H2O [cytoplasm] + PAS_chr2-2_0180_translocate_3 [cytoplasm] => PAS_chr2-2_0180 [endoplasmic reticulum] + PAS_chr2-2_0180_sp [endoplasmic reticulum]. PAS_chr2-2_0180_Signal peptidase, no gene assigned.
- PAS_chr2-2_0180_sp [endoplasmic reticulum] => PAS_chr2-2_0180_sp [cytoplasm]. PAS_chr2-2_0180_export sp to cytosol, no gene assigned.
- 8 Ubiquitin_for_Transfer [cytoplasm] + PAS_chr2-2_0180_M9_misf_G5 [endoplasmic reticulum] => 8 Ubiquitin [cytoplasm] + PAS_chr2-2_0180_M9_misf_G6 [cytoplasm]. PAS_chr2-2_0180_M9_Survaliancecplx formation of misfoled protein_Yos9p_Hrd1p_Hrd3p, no gene assigned.
- PAS_chr2-2_0180_M9_misf_G6 [cytoplasm] => 2 N-Acetyl-D-glucosamine 1-phosphate [cytoplasm] + 7 D-Mannose [endoplasmic reticulum] + PAS_chr2-2_0180_misfolding [cytoplasm]. PAS chr2-2 0180 M9 ERAD sec Dsk2p Rad23p Png1p Uba1p complex, no gene assigned.
- PAS_chr2-2_0180_M8_COP_coated [endoplasmic reticulum] => PAS_chr2-2_0180_M8_COP_coated [cytoplasm]. PAS_chr2-2_0180_M8_COPII_common_ERGLA_Sec12p_Sar1p_Sec23p_Sec24p_Erv29p COPII formation, no gene assigned.
- H2O [cytoplasm] + GTP [cytoplasm] + PAS_chr2-2_0180_M8_COP_coated [cytoplasm] => H+ [cytoplasm] + Phosphate [cytoplasm] + GDP [cytoplasm] + PAS_chr2-2_0180_M8 [Golgi]. PAS_chr2-2_0180_M8_COPII_common_ERGLA_Ypt1p_Uso1p_Bet3p_Bet5p_Trs20p_Trs23p_Trs31p_Trs33p COPII fusion, no gene assigned.
- 2 H2O [cytoplasm] + 2 GTP [cytoplasm] + PAS_chr2-2_0180_M8_GNG_G4_mature [Golgi] => 2 H+ [cytoplasm] + 2 Phosphate [cytoplasm] + 2 GDP [cytoplasm] + PAS_chr2-2_0180_M8_GNG_G4_mature_COPI_G1 [cytoplasm]. PAS chr2-2 0180 M8 GNG G4 mature GLER COPI formation Arf1p Gea2p Rer1p Erd2p Cop1p Sec26p Sec27p Sec21p Ret2p Sec28p Ret3p, no gene assigned.
- PAS_chr2-2_0180_M8_GNG_G4_mature_COPI_G1 [cytoplasm] => PAS_chr2-2_0180_mature [endoplasmic reticulum]. PAS chr2-2 0180 M8 GNG G4 mature GLER COPI uncoating and fission Rer1p Ret2p Cop1p Sec27p Sec21p Bet1p, no gene assigned.
- 9 H2O [cytoplasm] + 9 ATP [cytoplasm] + PAS_chr2-2_0185_translocate_3 [cytoplasm] => 9 H+ [cytoplasm] + 9 Phosphate [cytoplasm] + 9 ADP [cytoplasm] + PAS_chr2-2_0185 [endoplasmic reticulum]. PAS_chr2-2_0185_Post_translation_PSTA_sec_BIP_NEFS_complex, no gene assigned.
- H2O [cytoplasm] + PAS_chr2-2_0185_translocate_3 [cytoplasm] => PAS_chr2-2_0185 [endoplasmic reticulum] + PAS_chr2-2_0185_sp [endoplasmic reticulum]. PAS_chr2-2_0185_Signal peptidase, no gene assigned.
- PAS_chr2-2_0185_sp [endoplasmic reticulum] => PAS_chr2-2_0185_sp [cytoplasm]. PAS_chr2-2_0185_export sp to cytosol, no gene assigned.
- 8 Ubiquitin_for_Transfer [cytoplasm] + PAS_chr2-2_0185_misf_G5 [endoplasmic reticulum] => 8 Ubiquitin [cytoplasm] + PAS_chr2-2_0185_misf_G6 [cytoplasm]. PAS_chr2-2_0185_ERADM_sec_Sbh1p_Sss1p_Ssh1p_Cdc48p_Ubx2p_Ufd1p_Npl4p_complex, no gene assigned.
- PAS_chr2-2_0185_COP_coated [endoplasmic reticulum] => PAS_chr2-2_0185_COP_coated [cytoplasm]. PAS_chr2-2_0185_COPII_common_ERGLA_Sec12p_Sar1p_Sec23p_Sec24p_Erv29p COPII formation, no gene assigned.
- H2O [cytoplasm] + GTP [cytoplasm] + PAS_chr2-2_0185_COP_coated [cytoplasm] => H+ [cytoplasm] + Phosphate [cytoplasm] + GDP [cytoplasm] + PAS_chr2-2_0185 [Golgi]. PAS_chr2-2_0185_COPII_common_ERGLA_Ypt1p_Uso1p_bug1p_Bet3p_Bet5p_Trs20p_Trs23p_Trs31p_Trs33p COPII fusion, no gene assigned.
- 2 H2O [cytoplasm] + 2 GTP [cytoplasm] + PAS_chr2-2_0185_mature [Golgi] => 2 H+ [cytoplasm] + 2 Phosphate [cytoplasm] + 2 GDP [cytoplasm] + PAS_chr2-2_0185_mature_COPI_G1 [cytoplasm]. PAS chr2-2 0185 mature GLER COPI formation Arf1p Gea2p Rer1p Erd2p Cop1p Sec26p Sec27p Sec21p Ret2p Sec28p Ret3p, no gene assigned.
- PAS_chr2-2_0185_mature_COPI_G1 [cytoplasm] => PAS_chr2-2_0185_mature [endoplasmic reticulum]. PAS chr2-2 0185 mature GLER COPI uncoating and fission Rer1p Ret2p Cop1p Sec27p Sec21p Bet1p, no gene assigned.
- PAS_chr2-2_0185_mature [endoplasmic reticulum] => PAS_chr2-2_0185_folding [endoplasmic reticulum membrane]. PAS_chr2-2_0185_mature_GLER3_final demand, no gene assigned.
- 2 H2O [cytoplasm] + 2 ATP [cytoplasm] + PAS_chr2-2_0210_translocate_3 [cytoplasm] => 2 H+ [cytoplasm] + 2 Phosphate [cytoplasm] + 2 ADP [cytoplasm] + PAS_chr2-2_0210 [endoplasmic reticulum]. PAS_chr2-2_0210_Post_translation_PSTA_sec_BIP_NEFS_complex, no gene assigned.
- H2O [cytoplasm] + PAS_chr2-2_0210_translocate_3 [cytoplasm] => PAS_chr2-2_0210 [endoplasmic reticulum] + PAS_chr2-2_0210_sp [endoplasmic reticulum]. PAS_chr2-2_0210_Signal peptidase, no gene assigned.
- PAS_chr2-2_0210_sp [endoplasmic reticulum] => PAS_chr2-2_0210_sp [cytoplasm]. PAS_chr2-2_0210_export sp to cytosol, no gene assigned.
- 8 Ubiquitin_for_Transfer [cytoplasm] + PAS_chr2-2_0210_misf_G5 [endoplasmic reticulum] => 8 Ubiquitin [cytoplasm] + PAS_chr2-2_0210_misf_G6 [cytoplasm]. PAS_chr2-2_0210_ERADM_sec_Sbh1p_Sss1p_Ssh1p_Cdc48p_Ubx2p_Ufd1p_Npl4p_complex, no gene assigned.
- PAS_chr2-2_0210_COP_coated [endoplasmic reticulum] => PAS_chr2-2_0210_COP_coated [cytoplasm]. PAS_chr2-2_0210_COPII_common_ERGLA_Sec12p_Sar1p_Sec23p_Sec24p_Erv29p COPII formation, no gene assigned.
- H2O [cytoplasm] + GTP [cytoplasm] + PAS_chr2-2_0210_COP_coated [cytoplasm] => H+ [cytoplasm] + Phosphate [cytoplasm] + GDP [cytoplasm] + PAS_chr2-2_0210 [Golgi]. PAS_chr2-2_0210_COPII_common_ERGLA_Ypt1p_Uso1p_bug1p_Bet3p_Bet5p_Trs20p_Trs23p_Trs31p_Trs33p COPII fusion, no gene assigned.
- 2 H2O [cytoplasm] + 2 GTP [cytoplasm] + PAS_chr2-2_0210_mature [Golgi] => 2 H+ [cytoplasm] + 2 Phosphate [cytoplasm] + 2 GDP [cytoplasm] + PAS_chr2-2_0210_mature_COPI_G1 [cytoplasm]. PAS chr2-2 0210 mature GLER COPI formation Arf1p Gea2p Rer1p Erd2p Cop1p Sec26p Sec27p Sec21p Ret2p Sec28p Ret3p, no gene assigned.
- PAS_chr2-2_0210_mature_COPI_G1 [cytoplasm] => PAS_chr2-2_0210_mature [endoplasmic reticulum]. PAS chr2-2 0210 mature GLER COPI uncoating and fission Rer1p Ret2p Cop1p Sec27p Sec21p Bet1p, no gene assigned.
- PAS_chr2-2_0210_mature [endoplasmic reticulum] => PAS_chr2-2_0210_folding [endoplasmic reticulum membrane]. PAS_chr2-2_0210_mature_GLER3_final demand, no gene assigned.
- 4 H2O [cytoplasm] + 4 ATP [cytoplasm] + PAS_chr2-2_0224_translocate_3 [cytoplasm] => 4 H+ [cytoplasm] + 4 Phosphate [cytoplasm] + 4 ADP [cytoplasm] + PAS_chr2-2_0224 [endoplasmic reticulum]. PAS_chr2-2_0224_Post_translation_PSTA_sec_BIP_NEFS_complex, no gene assigned.
- H2O [cytoplasm] + PAS_chr2-2_0224_translocate_3 [cytoplasm] => PAS_chr2-2_0224 [endoplasmic reticulum] + PAS_chr2-2_0224_sp [endoplasmic reticulum]. PAS_chr2-2_0224_Signal peptidase, no gene assigned.
- PAS_chr2-2_0224_sp [endoplasmic reticulum] => PAS_chr2-2_0224_sp [cytoplasm]. PAS_chr2-2_0224_export sp to cytosol, no gene assigned.
- 8 Ubiquitin_for_Transfer [cytoplasm] + PAS_chr2-2_0224_OG_M1_misf_G5 [endoplasmic reticulum] => 8 Ubiquitin [cytoplasm] + PAS_chr2-2_0224_OG_M1_misf_G6 [cytoplasm]. PAS_chr2-2_0224_OG_M1_Survaliancecplx formation of misfoled protein_Yos9p_Hrd1p_Hrd3p, no gene assigned.
- PAS_chr2-2_0224_OG_M1_misf_G6 [cytoplasm] => D-Mannose [endoplasmic reticulum] + PAS_chr2-2_0224_misfolding [cytoplasm]. PAS chr2-2 0224 OG M1 ERAD sec Dsk2p Rad23p Png1p Uba1p complex, no gene assigned.
- PAS_chr2-2_0224_OG_M1_COP_coated [endoplasmic reticulum] => PAS_chr2-2_0224_OG_M1_COP_coated [cytoplasm]. PAS_chr2-2_0224_OG_M1_COPII_common_ERGLA_Sec12p_Sar1p_Sec23p_Sec24p_Erv29p COPII formation, no gene assigned.
- H2O [cytoplasm] + GTP [cytoplasm] + PAS_chr2-2_0224_OG_M1_COP_coated [cytoplasm] => H+ [cytoplasm] + Phosphate [cytoplasm] + GDP [cytoplasm] + PAS_chr2-2_0224_OG_M1 [Golgi]. PAS_chr2-2_0224_OG_M1_COPII_common_ERGLA_Ypt1p_Uso1p_Bet3p_Bet5p_Trs20p_Trs23p_Trs31p_Trs33p COPII fusion, no gene assigned.
- 2 H2O [cytoplasm] + 2 GTP [cytoplasm] + PAS_chr2-2_0224_OG_M1_GOG_G1_mature [Golgi] => 2 H+ [cytoplasm] + 2 Phosphate [cytoplasm] + 2 GDP [cytoplasm] + PAS_chr2-2_0224_OG_M1_GOG_G1_mature_COPI_G1 [cytoplasm]. PAS chr2-2 0224 OG M1 GOG G1 mature GLER COPI formation Arf1p Gea2p Rer1p Erd2p Cop1p Sec26p Sec27p Sec21p Ret2p Sec28p Ret3p, no gene assigned.
- PAS_chr2-2_0224_OG_M1_GOG_G1_mature_COPI_G1 [cytoplasm] => PAS_chr2-2_0224_mature [endoplasmic reticulum]. PAS chr2-2 0224 OG M1 GOG G1 mature GLER COPI uncoating and fission Rer1p Ret2p Cop1p Sec27p Sec21p Bet1p, no gene assigned.
- PAS_chr2-2_0350_translocate_2 [cytoplasm] => PAS_chr2-2_0350 [endoplasmic reticulum]. PAS_chr2-2_0350_Post_translation_PSTB_sec_Get1_Get2_complex, no gene assigned.
- 8 Ubiquitin_for_Transfer [cytoplasm] + PAS_chr2-2_0350_GPI_G6_OG_M1_misf_G5 [endoplasmic reticulum] => 8 Ubiquitin [cytoplasm] + PAS_chr2-2_0350_GPI_G6_OG_M1_misf_G6 [cytoplasm]. PAS_chr2-2_0350_GPI_G6_OG_M1_Survaliancecplx formation of misfoled protein_Yos9p_Hrd1p_Hrd3p, no gene assigned.
- PAS_chr2-2_0350_GPI_G6_OG_M1_misf_G6 [cytoplasm] => D-Mannose [endoplasmic reticulum] + PAS_chr2-2_0350_misfolding [cytoplasm]. PAS chr2-2 0350 GPI G6 OG M1 ERAD sec Dsk2p Rad23p Png1p Uba1p complex, no gene assigned.
- PAS_chr2-2_0350_GPI_G6_OG_M1_GPI_G1_COP [endoplasmic reticulum] => PAS_chr2-2_0350_GPI_G6_OG_M1_GPI_G2_COP [cytoplasm]. PAS_chr2-2_0350_GPI_G6_OG_M1_COPII_GPI_ERGLB_Sec13p_Sec31p_Sec16p_Sed4p_Sec5p_Sec17p COPII formation, no gene assigned.
- H2O [cytoplasm] + GTP [cytoplasm] + PAS_chr2-2_0350_GPI_G6_OG_M1_GPI_G2_COP [cytoplasm] => H+ [cytoplasm] + Phosphate [cytoplasm] + GDP [cytoplasm] + PAS_chr2-2_0350_GPI_G6_OG_M1 [Golgi]. PAS_chr2-2_0350_GPI_G6_OG_M1_COPII_GPI_ERGLB_Ypt1p_Uso1p_Bet3p_Bet5p_Trs20p_Trs23p_Trs31p_Trs33p_complex COPII fusion, no gene assigned.
- 4 H2O [cytoplasm] + 4 GTP [cytoplasm] + PAS_chr2-2_0350_GPI_G6_OG_M1_GOG_G1_mature [Golgi] => 4 H+ [cytoplasm] + 4 Phosphate [cytoplasm] + 4 GDP [cytoplasm] + PAS_chr2-2_0350_folding [vacuolar membrane]. PAS_chr2-2_0350_GPI_G6_OG_M1_GOG_G1_mature_Direct vacuol transit pathway_Apl6p_Aps3p_Apm3p_Apl5p_Vam3p_Clc1p_Chc1p_Arf1p_Swa2p_Vps1p, no gene assigned.
- H2O [cytoplasm] + PAS_chr2-2_0427_translocate_3 [cytoplasm] => PAS_chr2-2_0427 [endoplasmic reticulum] + PAS_chr2-2_0427_sp [endoplasmic reticulum]. PAS_chr2-2_0427 Signal peptidase, no gene assigned.
- PAS_chr2-2_0427_sp [endoplasmic reticulum] => PAS_chr2-2_0427_sp [cytoplasm]. PAS_chr2-2_0427_export sp to cytosol, no gene assigned.
- 8 Ubiquitin_for_Transfer [cytoplasm] + PAS_chr2-2_0427_misf_G5 [endoplasmic reticulum] => 8 Ubiquitin [cytoplasm] + PAS_chr2-2_0427_misf_G6 [cytoplasm]. PAS_chr2-2_0427_ERADM_sec_Sbh1p_Sss1p_Ssh1p_Cdc48p_Ubx2p_Ufd1p_Npl4p_complex, no gene assigned.
- PAS_chr2-2_0427_COP_coated [endoplasmic reticulum] => PAS_chr2-2_0427_COP_coated [cytoplasm]. PAS_chr2-2_0427_COPII_common_ERGLA_Sec12p_Sar1p_Sec23p_Sec24p_Erv29p COPII formation, no gene assigned.
- H2O [cytoplasm] + GTP [cytoplasm] + PAS_chr2-2_0427_COP_coated [cytoplasm] => H+ [cytoplasm] + Phosphate [cytoplasm] + GDP [cytoplasm] + PAS_chr2-2_0427 [Golgi]. PAS_chr2-2_0427_COPII_common_ERGLA_Ypt1p_Uso1p_bug1p_Bet3p_Bet5p_Trs20p_Trs23p_Trs31p_Trs33p COPII fusion, no gene assigned.
- 2 H2O [cytoplasm] + 2 GTP [cytoplasm] + PAS_chr2-2_0427_mature [Golgi] => 2 H+ [cytoplasm] + 2 Phosphate [cytoplasm] + 2 GDP [cytoplasm] + PAS_chr2-2_0427_mature_COPI_G1 [cytoplasm]. PAS chr2-2 0427 mature GLER COPI formation Arf1p Gea2p Rer1p Erd2p Cop1p Sec26p Sec27p Sec21p Ret2p Sec28p Ret3p, no gene assigned.
- PAS_chr2-2_0427_mature_COPI_G1 [cytoplasm] => PAS_chr2-2_0427_mature [endoplasmic reticulum]. PAS chr2-2 0427 mature GLER COPI uncoating and fission Rer1p Ret2p Cop1p Sec27p Sec21p Bet1p, no gene assigned.
- PAS_chr2-2_0427_mature [endoplasmic reticulum] => PAS_chr2-2_0427_folding [endoplasmic reticulum membrane]. PAS_chr2-2_0427_mature_GLER3_final demand, no gene assigned.
- PAS_chr2-2_0445_peptide [cytoplasm] => PAS_chr2-2_0445_peptide [nucleus]. Importing PAS_chr2-2_0445 into n, no gene assigned.
- PAS_chr2-2_0445_subunit [nucleus] => PAS_chr2-2_0445_subunit [cytoplasm]. export PAS_chr2-2_0445 subunit from n, no gene assigned.
- PAS_chr2-2_0445_subunit [nucleus] => PAS_chr2-2_0445_subunit [cytoplasm]. export PAS_chr2-2_0445 subunit from n, no gene assigned.
- 6 H2O [cytoplasm] + 6 ATP [cytoplasm] + PAS_chr2-2_0453_translocate_3 [cytoplasm] => 6 H+ [cytoplasm] + 6 Phosphate [cytoplasm] + 6 ADP [cytoplasm] + PAS_chr2-2_0453 [endoplasmic reticulum]. PAS_chr2-2_0453_Post_translation_PSTA_sec_BIP_NEFS_complex, no gene assigned.
- H2O [cytoplasm] + PAS_chr2-2_0453_translocate_3 [cytoplasm] => PAS_chr2-2_0453 [endoplasmic reticulum] + PAS_chr2-2_0453_sp [endoplasmic reticulum]. PAS_chr2-2_0453_Signal peptidase, no gene assigned.
- PAS_chr2-2_0453_sp [endoplasmic reticulum] => PAS_chr2-2_0453_sp [cytoplasm]. PAS_chr2-2_0453_export sp to cytosol, no gene assigned.
- 8 Ubiquitin_for_Transfer [cytoplasm] + PAS_chr2-2_0453_misf_G5 [endoplasmic reticulum] => 8 Ubiquitin [cytoplasm] + PAS_chr2-2_0453_misf_G6 [cytoplasm]. PAS_chr2-2_0453_Survaliancecplx formation of misfoled protein_Yos9p_Hrd1p_Hrd3p, no gene assigned.
- PAS_chr2-2_0453_COP_coated [endoplasmic reticulum] => PAS_chr2-2_0453_COP_coated [cytoplasm]. PAS_chr2-2_0453_COPII_common_ERGLA_Sec12p_Sar1p_Sec23p_Sec24p_Erv29p COPII formation, no gene assigned.
- H2O [cytoplasm] + GTP [cytoplasm] + PAS_chr2-2_0453_COP_coated [cytoplasm] => H+ [cytoplasm] + Phosphate [cytoplasm] + GDP [cytoplasm] + PAS_chr2-2_0453 [Golgi]. PAS_chr2-2_0453_COPII_common_ERGLA_Ypt1p_Uso1p_bug1p_Bet3p_Bet5p_Trs20p_Trs23p_Trs31p_Trs33p COPII fusion, no gene assigned.
- PAS_chr2-2_0453_mature [Golgi] => PAS_chr2-2_0453_folding [Golgi membrane]. PAS chr2-2 0453 mature transportFromGolgiToOthercompartment, no gene assigned.
- 15 H2O [cytoplasm] + 15 ATP [cytoplasm] + PAS_chr2-2_0475_translocate_3 [cytoplasm] => 15 H+ [cytoplasm] + 15 Phosphate [cytoplasm] + 15 ADP [cytoplasm] + PAS_chr2-2_0475 [endoplasmic reticulum]. PAS_chr2-2_0475_Post_translation_PSTA_sec_BIP_NEFS_complex, no gene assigned.
- H2O [cytoplasm] + PAS_chr2-2_0475_translocate_3 [cytoplasm] => PAS_chr2-2_0475 [endoplasmic reticulum] + PAS_chr2-2_0475_sp [endoplasmic reticulum]. PAS_chr2-2_0475_Signal peptidase, no gene assigned.
- PAS_chr2-2_0475_sp [endoplasmic reticulum] => PAS_chr2-2_0475_sp [cytoplasm]. PAS_chr2-2_0475_export sp to cytosol, no gene assigned.
- 8 Ubiquitin_for_Transfer [cytoplasm] + PAS_chr2-2_0475_misf_G5 [endoplasmic reticulum] => 8 Ubiquitin [cytoplasm] + PAS_chr2-2_0475_misf_G6 [cytoplasm]. PAS_chr2-2_0475_Survaliancecplx formation of misfoled protein_Yos9p_Hrd1p_Hrd3p, no gene assigned.
- PAS_chr2-2_0475_COP_coated [endoplasmic reticulum] => PAS_chr2-2_0475_COP_coated [cytoplasm]. PAS_chr2-2_0475_COPII_common_ERGLA_Sec12p_Sar1p_Sec23p_Sec24p_Erv29p COPII formation, no gene assigned.
- H2O [cytoplasm] + GTP [cytoplasm] + PAS_chr2-2_0475_COP_coated [cytoplasm] => H+ [cytoplasm] + Phosphate [cytoplasm] + GDP [cytoplasm] + PAS_chr2-2_0475 [Golgi]. PAS_chr2-2_0475_COPII_common_ERGLA_Ypt1p_Uso1p_Bet3p_Bet5p_Trs20p_Trs23p_Trs31p_Trs33p COPII fusion, no gene assigned.
- 2 H2O [cytoplasm] + 2 GTP [cytoplasm] + PAS_chr2-2_0475_mature [Golgi] => 2 H+ [cytoplasm] + 2 Phosphate [cytoplasm] + 2 GDP [cytoplasm] + PAS_chr2-2_0475_mature_COPI_G1 [cytoplasm]. PAS chr2-2 0475 mature GLER COPI formation Arf1p Gea2p Rer1p Erd2p Cop1p Sec26p Sec27p Sec21p Ret2p Sec28p Ret3p, no gene assigned.
- PAS_chr2-2_0475_mature_COPI_G1 [cytoplasm] => PAS_chr2-2_0475_mature [endoplasmic reticulum]. PAS chr2-2 0475 mature GLER COPI uncoating and fission Rer1p Ret2p Cop1p Sec27p Sec21p Bet1p, no gene assigned.
- 8 H2O [cytoplasm] + 8 ATP [cytoplasm] + PAS_chr3_0197_translocate_3 [cytoplasm] => 8 H+ [cytoplasm] + 8 Phosphate [cytoplasm] + 8 ADP [cytoplasm] + PAS_chr3_0197 [endoplasmic reticulum]. PAS_chr3_0197_Post_translation_PSTA_sec_BIP_NEFS_complex, no gene assigned.
- H2O [cytoplasm] + PAS_chr3_0197_translocate_3 [cytoplasm] => PAS_chr3_0197 [endoplasmic reticulum] + PAS_chr3_0197_sp [endoplasmic reticulum]. PAS_chr3_0197_Signal peptidase, no gene assigned.
- PAS_chr3_0197_sp [endoplasmic reticulum] => PAS_chr3_0197_sp [cytoplasm]. PAS_chr3_0197_export sp to cytosol, no gene assigned.
- 8 Ubiquitin_for_Transfer [cytoplasm] + PAS_chr3_0197_M9_misf_G5 [endoplasmic reticulum] => 8 Ubiquitin [cytoplasm] + PAS_chr3_0197_M9_misf_G6 [cytoplasm]. PAS chr3 0197 M9 ERADM sec Sbh1p Sss1p Ssh1p Cdc48p Ubx2p Ufd1p Npl4p complex, no gene assigned.
- PAS_chr3_0197_M9_misf_G6 [cytoplasm] => 2 N-Acetyl-D-glucosamine 1-phosphate [cytoplasm] + 7 D-Mannose [endoplasmic reticulum] + PAS_chr3_0197_misfolding [cytoplasm]. PAS chr3 0197 M9 ERAD sec Dsk2p Rad23p Png1p Uba1p complex, no gene assigned.
- PAS_chr3_0197_M8_COP_coated [endoplasmic reticulum] => PAS_chr3_0197_M8_COP_coated [cytoplasm]. PAS_chr3_0197_M8_COPII_common_ERGLA_Sec12p_Sar1p_Sec23p_Sec24p_Erv29p COPII formation, no gene assigned.
- H2O [cytoplasm] + GTP [cytoplasm] + PAS_chr3_0197_M8_COP_coated [cytoplasm] => H+ [cytoplasm] + Phosphate [cytoplasm] + GDP [cytoplasm] + PAS_chr3_0197_M8 [Golgi]. PAS_chr3_0197_M8_COPII_common_ERGLA_Ypt1p_Uso1p_bug1p_Bet3p_Bet5p_Trs20p_Trs23p_Trs31p_Trs33p COPII fusion, no gene assigned.
- 2 H2O [cytoplasm] + 2 GTP [cytoplasm] + PAS_chr3_0197_M8_GNG_G4_mature [Golgi] => 2 H+ [cytoplasm] + 2 Phosphate [cytoplasm] + 2 GDP [cytoplasm] + PAS_chr3_0197_M8_GNG_G4_mature_COPI_G1 [cytoplasm]. PAS chr3 0197 M8 GNG G4 mature GLER COPI formation Arf1p Gea2p Rer1p Erd2p Cop1p Sec26p Sec27p Sec21p Ret2p Sec28p Ret3p, no gene assigned.
- PAS_chr3_0197_M8_GNG_G4_mature_COPI_G1 [cytoplasm] => PAS_chr3_0197_mature [endoplasmic reticulum]. PAS chr3 0197 M8 GNG G4 mature GLER COPI uncoating and fission Rer1p Ret2p Cop1p Sec27p Sec21p Bet1p, no gene assigned.
- PAS_chr3_0197_mature [endoplasmic reticulum] => PAS_chr3_0197_folding [endoplasmic reticulum membrane]. PAS_chr3_0197_M8_GNG_G4_mature_GLER3_final demand, no gene assigned.
- 5 H2O [cytoplasm] + 5 ATP [cytoplasm] + PAS_chr3_0338_translocate_3 [cytoplasm] => 5 H+ [cytoplasm] + 5 Phosphate [cytoplasm] + 5 ADP [cytoplasm] + PAS_chr3_0338 [endoplasmic reticulum]. PAS_chr3_0338_Post_translation_PSTA_sec_BIP_NEFS_complex, no gene assigned.
- H2O [cytoplasm] + PAS_chr3_0338_translocate_3 [cytoplasm] => PAS_chr3_0338 [endoplasmic reticulum] + PAS_chr3_0338_sp [endoplasmic reticulum]. PAS_chr3_0338_Signal peptidase, no gene assigned.
- PAS_chr3_0338_sp [endoplasmic reticulum] => PAS_chr3_0338_sp [cytoplasm]. PAS_chr3_0338_export sp to cytosol, no gene assigned.
- 8 Ubiquitin_for_Transfer [cytoplasm] + PAS_chr3_0338_DSB_M9_misf_G5 [endoplasmic reticulum] => 8 Ubiquitin [cytoplasm] + PAS_chr3_0338_DSB_M9_misf_G6 [cytoplasm]. PAS chr3 0338 DSB M9 ERADM sec Sbh1p Sss1p Ssh1p Cdc48p Ubx2p Ufd1p Npl4p complex, no gene assigned.
- PAS_chr3_0338_DSB_M9_misf_G6 [cytoplasm] => 2 N-Acetyl-D-glucosamine 1-phosphate [cytoplasm] + 7 D-Mannose [endoplasmic reticulum] + PAS_chr3_0338_misfolding [cytoplasm]. PAS chr3 0338 DSB M9 ERAD sec Dsk2p Rad23p Png1p Uba1p complex, no gene assigned.
- PAS_chr3_0338_DSB_M8_COP_coated [endoplasmic reticulum] => PAS_chr3_0338_DSB_M8_COP_coated [cytoplasm]. PAS_chr3_0338_DSB_M8_COPII_common_ERGLA_Sec12p_Sar1p_Sec23p_Sec24p_Erv29p COPII formation, no gene assigned.
- H2O [cytoplasm] + GTP [cytoplasm] + PAS_chr3_0338_DSB_M8_COP_coated [cytoplasm] => H+ [cytoplasm] + Phosphate [cytoplasm] + GDP [cytoplasm] + PAS_chr3_0338_DSB_M8 [Golgi]. PAS_chr3_0338_DSB_M8_COPII_common_ERGLA_Ypt1p_Uso1p_bug1p_Bet3p_Bet5p_Trs20p_Trs23p_Trs31p_Trs33p COPII fusion, no gene assigned.
- 2 H2O [cytoplasm] + 2 GTP [cytoplasm] + PAS_chr3_0338_DSB_M8_GNG_G4_mature [Golgi] => 2 H+ [cytoplasm] + 2 Phosphate [cytoplasm] + 2 GDP [cytoplasm] + PAS_chr3_0338_DSB_M8_GNG_G4_mature_COPI_G1 [cytoplasm]. PAS chr3 0338 DSB M8 GNG G4 mature GLER COPI formation Arf1p Gea2p Rer1p Erd2p Cop1p Sec26p Sec27p Sec21p Ret2p Sec28p Ret3p, no gene assigned.
- PAS_chr3_0338_DSB_M8_GNG_G4_mature_COPI_G1 [cytoplasm] => PAS_chr3_0338_mature [endoplasmic reticulum]. PAS chr3 0338 DSB M8 GNG G4 mature GLER COPI uncoating and fission Rer1p Ret2p Cop1p Sec27p Sec21p Bet1p, no gene assigned.
- PAS_chr3_0338_mature [endoplasmic reticulum] => PAS_chr3_0338_folding [endoplasmic reticulum membrane]. PAS_chr3_0338_DSB_M8_GNG_G4_mature_GLER3_final demand, no gene assigned.
- 9 H2O [cytoplasm] + 9 ATP [cytoplasm] + PAS_chr3_0343_translocate_3 [cytoplasm] => 9 H+ [cytoplasm] + 9 Phosphate [cytoplasm] + 9 ADP [cytoplasm] + PAS_chr3_0343 [endoplasmic reticulum]. PAS_chr3_0343_Post_translation_PSTA_sec_BIP_NEFS_complex, no gene assigned.
- H2O [cytoplasm] + PAS_chr3_0343_translocate_3 [cytoplasm] => PAS_chr3_0343 [endoplasmic reticulum] + PAS_chr3_0343_sp [endoplasmic reticulum]. PAS_chr3_0343_Signal peptidase, no gene assigned.
- PAS_chr3_0343_sp [endoplasmic reticulum] => PAS_chr3_0343_sp [cytoplasm]. PAS_chr3_0343_export sp to cytosol, no gene assigned.
- 8 Ubiquitin_for_Transfer [cytoplasm] + PAS_chr3_0343_DSB_M9_misf_G5 [endoplasmic reticulum] => 8 Ubiquitin [cytoplasm] + PAS_chr3_0343_DSB_M9_misf_G6 [cytoplasm]. PAS_chr3_0343_DSB_M9_Survaliancecplx formation of misfoled protein_Yos9p_Hrd1p_Hrd3p, no gene assigned.
- PAS_chr3_0343_DSB_M9_misf_G6 [cytoplasm] => 4 N-Acetyl-D-glucosamine 1-phosphate [cytoplasm] + 14 D-Mannose [endoplasmic reticulum] + PAS_chr3_0343_misfolding [cytoplasm]. PAS chr3 0343 DSB M9 ERAD sec Dsk2p Rad23p Png1p Uba1p complex, no gene assigned.
- PAS_chr3_0343_DSB_M8_COP_coated [endoplasmic reticulum] => PAS_chr3_0343_DSB_M8_COP_coated [cytoplasm]. PAS_chr3_0343_DSB_M8_COPII_common_ERGLA_Sec12p_Sar1p_Sec23p_Sec24p_Erv29p COPII formation, no gene assigned.
- H2O [cytoplasm] + GTP [cytoplasm] + PAS_chr3_0343_DSB_M8_COP_coated [cytoplasm] => H+ [cytoplasm] + Phosphate [cytoplasm] + GDP [cytoplasm] + PAS_chr3_0343_DSB_M8 [Golgi]. PAS_chr3_0343_DSB_M8_COPII_common_ERGLA_Ypt1p_Uso1p_Bet3p_Bet5p_Trs20p_Trs23p_Trs31p_Trs33p COPII fusion, no gene assigned.
- 2 H2O [cytoplasm] + 2 GTP [cytoplasm] + PAS_chr3_0343_DSB_M8_GNG_G4_mature [Golgi] => 2 H+ [cytoplasm] + 2 Phosphate [cytoplasm] + 2 GDP [cytoplasm] + PAS_chr3_0343_DSB_M8_GNG_G4_mature_COPI_G1 [cytoplasm]. PAS chr3 0343 DSB M8 GNG G4 mature GLER COPI formation Arf1p Gea2p Rer1p Erd2p Cop1p Sec26p Sec27p Sec21p Ret2p Sec28p Ret3p, no gene assigned.
- PAS_chr3_0343_DSB_M8_GNG_G4_mature_COPI_G1 [cytoplasm] => PAS_chr3_0343_mature [endoplasmic reticulum]. PAS chr3 0343 DSB M8 GNG G4 mature GLER COPI uncoating and fission Rer1p Ret2p Cop1p Sec27p Sec21p Bet1p, no gene assigned.
- PAS_chr3_0343_mature [endoplasmic reticulum] => PAS_chr3_0343_folding [endoplasmic reticulum membrane]. PAS_chr3_0343_DSB_M8_GNG_G4_mature_GLER3_final demand, no gene assigned.
- 16 H2O [cytoplasm] + 16 ATP [cytoplasm] + PAS_chr3_0370_translocate_3 [cytoplasm] => 16 H+ [cytoplasm] + 16 Phosphate [cytoplasm] + 16 ADP [cytoplasm] + PAS_chr3_0370 [endoplasmic reticulum]. PAS_chr3_0370_Post_translation_PSTA_sec_BIP_NEFS_complex, no gene assigned.
- H2O [cytoplasm] + PAS_chr3_0370_translocate_3 [cytoplasm] => PAS_chr3_0370 [endoplasmic reticulum] + PAS_chr3_0370_sp [endoplasmic reticulum]. PAS_chr3_0370_Signal peptidase, no gene assigned.
- PAS_chr3_0370_sp [endoplasmic reticulum] => PAS_chr3_0370_sp [cytoplasm]. PAS_chr3_0370_export sp to cytosol, no gene assigned.
- 8 Ubiquitin_for_Transfer [cytoplasm] + PAS_chr3_0370_M9_misf_G5 [endoplasmic reticulum] => 8 Ubiquitin [cytoplasm] + PAS_chr3_0370_M9_misf_G6 [cytoplasm]. PAS_chr3_0370_M9_Survaliancecplx formation of misfoled protein_Yos9p_Hrd1p_Hrd3p, no gene assigned.
- PAS_chr3_0370_M9_misf_G6 [cytoplasm] => 2 N-Acetyl-D-glucosamine 1-phosphate [cytoplasm] + 7 D-Mannose [endoplasmic reticulum] + PAS_chr3_0370_misfolding [cytoplasm]. PAS chr3 0370 M9 ERAD sec Dsk2p Rad23p Png1p Uba1p complex, no gene assigned.
- PAS_chr3_0370_M8_COP_coated [endoplasmic reticulum] => PAS_chr3_0370_M8_COP_coated [cytoplasm]. PAS_chr3_0370_M8_COPII_common_ERGLA_Sec12p_Sar1p_Sec23p_Sec24p_Erv29p COPII formation, no gene assigned.
- H2O [cytoplasm] + GTP [cytoplasm] + PAS_chr3_0370_M8_COP_coated [cytoplasm] => H+ [cytoplasm] + Phosphate [cytoplasm] + GDP [cytoplasm] + PAS_chr3_0370_M8 [Golgi]. PAS_chr3_0370_M8_COPII_common_ERGLA_Ypt1p_Uso1p_bug1p_Bet3p_Bet5p_Trs20p_Trs23p_Trs31p_Trs33p COPII fusion, no gene assigned.
- PAS_chr3_0370_M8_GNG_G4_mature [Golgi] => PAS_chr3_0370_folding [Golgi membrane]. PAS chr3 0370 M8 GNG G4 mature transportFromGolgiToOthercompartment, no gene assigned.
- 12 H2O [cytoplasm] + 12 ATP [cytoplasm] + PAS_chr3_0475_translocate_3 [cytoplasm] => 12 H+ [cytoplasm] + 12 Phosphate [cytoplasm] + 12 ADP [cytoplasm] + PAS_chr3_0475 [endoplasmic reticulum]. PAS_chr3_0475_Post_translation_PSTA_sec_BIP_NEFS_complex, no gene assigned.
- H2O [cytoplasm] + PAS_chr3_0475_translocate_3 [cytoplasm] => PAS_chr3_0475 [endoplasmic reticulum] + PAS_chr3_0475_sp [endoplasmic reticulum]. PAS_chr3_0475_Signal peptidase, no gene assigned.
- PAS_chr3_0475_sp [endoplasmic reticulum] => PAS_chr3_0475_sp [cytoplasm]. PAS_chr3_0475_export sp to cytosol, no gene assigned.
- 8 Ubiquitin_for_Transfer [cytoplasm] + PAS_chr3_0475_M9_misf_G5 [endoplasmic reticulum] => 8 Ubiquitin [cytoplasm] + PAS_chr3_0475_M9_misf_G6 [cytoplasm]. PAS chr3 0475 M9 ERADM sec Sbh1p Sss1p Ssh1p Cdc48p Ubx2p Ufd1p Npl4p complex, no gene assigned.
- PAS_chr3_0475_M9_misf_G6 [cytoplasm] => 2 N-Acetyl-D-glucosamine 1-phosphate [cytoplasm] + 7 D-Mannose [endoplasmic reticulum] + PAS_chr3_0475_misfolding [cytoplasm]. PAS chr3 0475 M9 ERAD sec Dsk2p Rad23p Png1p Uba1p complex, no gene assigned.
- PAS_chr3_0475_M8_COP_coated [endoplasmic reticulum] => PAS_chr3_0475_M8_COP_coated [cytoplasm]. PAS_chr3_0475_M8_COPII_common_ERGLA_Sec12p_Sar1p_Sec23p_Sec24p_Erv29p COPII formation, no gene assigned.
- H2O [cytoplasm] + GTP [cytoplasm] + PAS_chr3_0475_M8_COP_coated [cytoplasm] => H+ [cytoplasm] + Phosphate [cytoplasm] + GDP [cytoplasm] + PAS_chr3_0475_M8 [Golgi]. PAS_chr3_0475_M8_COPII_common_ERGLA_Ypt1p_Uso1p_bug1p_Bet3p_Bet5p_Trs20p_Trs23p_Trs31p_Trs33p COPII fusion, no gene assigned.
- 2 H2O [cytoplasm] + 2 GTP [cytoplasm] + PAS_chr3_0475_M8_GNG_G4_mature [Golgi] => 2 H+ [cytoplasm] + 2 Phosphate [cytoplasm] + 2 GDP [cytoplasm] + PAS_chr3_0475_M8_GNG_G4_mature_COPI_G1 [cytoplasm]. PAS chr3 0475 M8 GNG G4 mature GLER COPI formation Arf1p Gea2p Rer1p Erd2p Cop1p Sec26p Sec27p Sec21p Ret2p Sec28p Ret3p, no gene assigned.
- PAS_chr3_0475_M8_GNG_G4_mature_COPI_G1 [cytoplasm] => PAS_chr3_0475_mature [endoplasmic reticulum]. PAS chr3 0475 M8 GNG G4 mature GLER COPI uncoating and fission Rer1p Ret2p Cop1p Sec27p Sec21p Bet1p, no gene assigned.
- PAS_chr3_0475_mature [endoplasmic reticulum] => PAS_chr3_0475_folding [endoplasmic reticulum membrane]. PAS_chr3_0475_M8_GNG_G4_mature_GLER3_final demand, no gene assigned.
- 12 H2O [cytoplasm] + 12 ATP [cytoplasm] + PAS_chr3_0483_translocate_3 [cytoplasm] => 12 H+ [cytoplasm] + 12 Phosphate [cytoplasm] + 12 ADP [cytoplasm] + PAS_chr3_0483 [endoplasmic reticulum]. PAS_chr3_0483_Post_translation_PSTA_sec_BIP_NEFS_complex, no gene assigned.
- H2O [cytoplasm] + PAS_chr3_0483_translocate_3 [cytoplasm] => PAS_chr3_0483 [endoplasmic reticulum] + PAS_chr3_0483_sp [endoplasmic reticulum]. PAS_chr3_0483_Signal peptidase, no gene assigned.
- PAS_chr3_0483_sp [endoplasmic reticulum] => PAS_chr3_0483_sp [cytoplasm]. PAS_chr3_0483_export sp to cytosol, no gene assigned.
- 8 Ubiquitin_for_Transfer [cytoplasm] + PAS_chr3_0483_M9_misf_G5 [endoplasmic reticulum] => 8 Ubiquitin [cytoplasm] + PAS_chr3_0483_M9_misf_G6 [cytoplasm]. PAS chr3 0483 M9 ERADM sec Sbh1p Sss1p Ssh1p Cdc48p Ubx2p Ufd1p Npl4p complex, no gene assigned.
- PAS_chr3_0483_M9_misf_G6 [cytoplasm] => 2 N-Acetyl-D-glucosamine 1-phosphate [cytoplasm] + 7 D-Mannose [endoplasmic reticulum] + PAS_chr3_0483_misfolding [cytoplasm]. PAS chr3 0483 M9 ERAD sec Dsk2p Rad23p Png1p Uba1p complex, no gene assigned.
- PAS_chr3_0483_M8_COP_coated [endoplasmic reticulum] => PAS_chr3_0483_M8_COP_coated [cytoplasm]. PAS_chr3_0483_M8_COPII_common_ERGLA_Sec12p_Sar1p_Sec23p_Sec24p_Erv29p COPII formation, no gene assigned.
- H2O [cytoplasm] + GTP [cytoplasm] + PAS_chr3_0483_M8_COP_coated [cytoplasm] => H+ [cytoplasm] + Phosphate [cytoplasm] + GDP [cytoplasm] + PAS_chr3_0483_M8 [Golgi]. PAS_chr3_0483_M8_COPII_common_ERGLA_Ypt1p_Uso1p_bug1p_Bet3p_Bet5p_Trs20p_Trs23p_Trs31p_Trs33p COPII fusion, no gene assigned.
- 2 H2O [cytoplasm] + 2 GTP [cytoplasm] + PAS_chr3_0483_M8_GNG_G4_mature [Golgi] => 2 H+ [cytoplasm] + 2 Phosphate [cytoplasm] + 2 GDP [cytoplasm] + PAS_chr3_0483_M8_GNG_G4_mature_COPI_G1 [cytoplasm]. PAS chr3 0483 M8 GNG G4 mature GLER COPI formation Arf1p Gea2p Rer1p Erd2p Cop1p Sec26p Sec27p Sec21p Ret2p Sec28p Ret3p, no gene assigned.
- PAS_chr3_0483_M8_GNG_G4_mature_COPI_G1 [cytoplasm] => PAS_chr3_0483_mature [endoplasmic reticulum]. PAS chr3 0483 M8 GNG G4 mature GLER COPI uncoating and fission Rer1p Ret2p Cop1p Sec27p Sec21p Bet1p, no gene assigned.
- PAS_chr3_0483_mature [endoplasmic reticulum] => PAS_chr3_0483_folding [endoplasmic reticulum membrane]. PAS_chr3_0483_M8_GNG_G4_mature_GLER3_final demand, no gene assigned.
- 12 H2O [cytoplasm] + 12 ATP [cytoplasm] + PAS_chr3_0515_translocate_3 [cytoplasm] => 12 H+ [cytoplasm] + 12 Phosphate [cytoplasm] + 12 ADP [cytoplasm] + PAS_chr3_0515 [endoplasmic reticulum]. PAS_chr3_0515_Post_translation_PSTA_sec_BIP_NEFS_complex, no gene assigned.

Subsystem: Transport